Cardiolipin Biosynthesis CL(14:0/18:1(11Z)/18:1(9Z)/20:0) (PW009275)

Organism: Saccharomyces cerevisiae S288C
Source: YMDB

Proteins
Probable 1-acyl-sn-glycerol-3-phosphate acyltransferase (SLC1, YDL052C, P33333); Glycerol-3-phosphate O-acyltransferase 1 (GPT1, YBL011W, P32784); Glycerol-3-phosphate O-acyltransferase 2 (GPT2, YKR067W, P36148); Lysophospholipid acyltransferase (ALE1, YOR175C, Q08548); CDP-diacylglycerol--glycerol-3-phosphate 3-phosphatidyltransferase (PGS1, YCL004W, P25578); Phosphatidate cytidylyltransferase (CDS1, YBR029C, P38221); Cardiolipin synthase (CRD1, YDL142C, Q07560); Lipase 5 (TGL5, YOR081C, Q12043); Lipase 4 (TGL4, YKR089C, P36165); Phosphatidylglycerophosphatase GEP4, mitochondrial (GEP4, YHR100C, P38812); Taz1p (N1NWI7); Cld1p (N1P9W4); Mitochondrial distribution and morphology protein 35 (MDM35, YKL053C-A, O60200); Mitochondrial distribution and morphology protein 10 (MDM10, YAL010C, P18409); Maintenance of mitochondrial morphology protein 1 (MMM1, YLL006W, P41800); Mitochondrial distribution and morphology protein 34 (MDM34, YGL219C, P53083); Phosphatidate cytidylyltransferase, mitochondrial (TAM41, YGR046W, P53230); Protein UPS1, mitochondrial (UPS1, YLR193C, Q05776); Lysophosphatidic acid:oleoyl-CoA acyltransferase 1 (LOA1, YPR139C, Q06508); Mitochondrial distribution and morphology protein 12 (MDM12, YOL009C, Q92328)

Metabolites
Coenzyme A; Glycerol 3-phosphate; Pyrophosphate; LPA(16:0/0:0); Cytidine triphosphate; Palmityl-CoA; Dihydroxyacetone phosphate; Cytidine monophosphate; NADPH; NADP; hexadec-2-enoyl-CoA; palmitoyl-CoA; hydron; water; phosphate; PA(16:0/16:1(9Z)); CL(14:0/18:1(11Z)/18:1(9Z)/20:0); 1-MLCL(0:0/16:0/16:0/16:0); 2-MLCL(16:0/16:0/16:0/0:0); CDP-DG(14:0/18:1(11Z)); CDP-DG(18:1(9Z)/20:0); PA(14:0/18:1(11Z)); PGP(14:0/18:1(11Z)); PG(14:0/18:1(11Z)); Glycerone phosphate

Reactions of these enzymes among the pathway's metabolites
1. PA(14:0/18:1(11Z)) + Hydrogen Ion + Cytidine triphosphate => Pyrophosphate + CDP-DG(14:0/18:1(11Z)); enzyme: Phosphatidate cytidylyltransferase (CDS1), Phosphatidate cytidylyltransferase, mitochondrial (TAM41)
2. CDP-DG(14:0/18:1(11Z)) + Glycerol 3-phosphate => PGP(14:0/18:1(11Z)) + Hydrogen Ion + Cytidine monophosphate; enzyme: CDP-diacylglycerol--glycerol-3-phosphate 3-phosphatidyltransferase (PGS1)
3. PGP(14:0/18:1(11Z)) + Water => Phosphate + PG(14:0/18:1(11Z)); enzyme: Phosphatidylglycerophosphatase GEP4, mitochondrial (GEP4)
4. PG(14:0/18:1(11Z)) + CDP-DG(18:1(9Z)/20:0) => Cytidine monophosphate + Hydrogen Ion + CL(14:0/18:1(11Z)/18:1(9Z)/20:0); enzyme: Cardiolipin synthase (CRD1)
5. CL(14:0/18:1(11Z)/18:1(9Z)/20:0) => 1-MLCL(0:0/16:0/16:0/16:0); enzyme: Cld1p (N1P9W4)
6. 2-MLCL(16:0/16:0/16:0/0:0) => CL(14:0/18:1(11Z)/18:1(9Z)/20:0); enzyme: Taz1p (N1NWI7)